One subsystem of synechocystis (wbryant/incognito), a genome-scale metabolic model of Synechocystis sp. PCC 6803: 3 reactions and 2 genes.

1. Squalene synthase, EC 2.5.1.21
   H+ + NADPH + 2 Farnesyl diphosphate => NADP+ + 2 Diphosphate + Squalene  (cytosol)
   Genes: sll0513

2. squalene mutase (cyclizing), EC 5.4.99.17
   H2O + Squalene => Diplopterol  (cytosol)
   Genes: slr2089

3. squalene mutase (cyclizing), EC 5.4.99.17
   Squalene => Diploptene  (cytosol)
   Genes: slr2089

Genes: slr2089, sll0513

Subsystem: Steroid biosynthesis